One subsystem of 2702.176 (emmamglass/bacterialvaginosis_interactions), a genome-scale metabolic model of Gardnerella vaginalis: 13 reactions and 13 genes.
The model file names no subsystems; reactions are grouped by the subsystem or pathway that their identifiers have in BiGG, VMH, KEGG or MetaCyc, so a group may be only a fragment of its pathway.
Identifiers like air:NCTC12972_01135 are KEGG genes, often of other species, which seem to stand in for this genome's matching genes.

reaction | equation | compartment | EC | gene rule | PMID
chitobiose N-acetylglucosaminohydrolase | Chitobiose + H2O <=> 2 N-Acetyl-beta-D-glucosamine | cytosol | 3.2.1.52 | air:NCTC12972_01135 or vig:BKP57_05100 or gdj:Gdia_1396 or acel:acsn021_26320 | -
UDP-N-acetylmuramate:NADP+ oxidoreductase | UDP-MurNAc + NADP <=> NADPH + H+ + UDP-N-acetylglucosamine enolpyruvate | cytosol | 1.1.1.158, 1.3.1.98 | gvh:HMPREF9231_0227 | -
UDP-N-acetylmuramate:NADP+ oxidoreductase | UDP-MurNAc + NAD <=> NADH + H+ + UDP-N-acetylglucosamine enolpyruvate | cytosol | 1.1.1.158, 1.3.1.98 | gvh:HMPREF9231_0227 | -
Udp-4-Deoxy-4-Formamido-L-Arabinose:Undecaprenyl-Phosphate 4-Deoxy-4-Formamido-L-Arabinosyltransferase | UDP-L-Ara4FN + H+ + Undecaprenylphosphate <=> Undecaprenyl phosphate alpha-L-Ara4FN + UDP | cytosol | 2.4.2.-, 2.7.8.30 | pmai:CF386_10915 | -
N-Acetyl-D-glucosamine-6-phosphate amidohydrolase | N-Acetyl-D-glucosamine 6-phosphate + H2O <=> Acetate + D-Glucosamine phosphate | cytosol | 3.5.1.25 | gvh:HMPREF9231_0061 | -
Glucosamine-Phosphate N-Acetyltransferase | Acetyl-CoA + D-Glucosamine phosphate => CoA + H+ + N-Acetyl-D-glucosamine 6-phosphate | cytosol | 2.3.1.4 | taa:NMY3_00921 | -
N-Acetyl-D-glucosamine 6-phosphate 2-epimerase | N-Acetyl-D-glucosamine 6-phosphate <=> N-Acetylmannosamine 6-phosphate | cytosol | 5.1.3.9 | gvg:HMPREF0421_20175 | -
D-Glucosamine-6-Phosphate Aminohydrolase (Ketol Isomerizing) | H2O + D-Glucosamine phosphate <=> NH3 + 6-O-phosphonato-beta-D-fructofuranose | cytosol | 3.5.99.6 | gvh:HMPREF9231_0060 | -
Phosphoglucosamine Mutase | D-Glucosamine phosphate <=> D-Glucosamine1-phosphate | cytosol | 5.4.2.10 | gvh:HMPREF9231_1123 | -
Glucosamine-1-Phosphate N-Acetyltransferase | Acetyl-CoA + D-Glucosamine1-phosphate => CoA + H+ + N-Acetyl-D-glucosamine1-phosphate | cytosol | 2.3.1.157 | gvh:HMPREF9231_0599 | -
Udp-N-Acetylglucosamine Diphosphorylase | N-Acetyl-D-glucosamine1-phosphate + UTP <=> PPi + UDP-N-acetylglucosamine | cytosol | 2.7.7.23 | gvh:HMPREF9231_0599 | -
Phosphoenolpyruvate:Udp-N-Acetyl-D-Glucosamine 1-Carboxyvinyl-Transferase | UDP-N-acetylglucosamine + Phosphoenolpyruvate => UDP-N-acetylglucosamine enolpyruvate + Phosphate | cytosol | 2.5.1.7 | gvh:HMPREF9231_1225 | -
UDP-N-acetyl-D-glucosamine 2-epimerase | UDP-N-acetylglucosamine <=> UDP-N-acetyl-D-mannosamine | cytosol | 5.1.3.14 | - | -

Subsystem: Amino sugar and nucleotide sugar metabolism